Cardiolipin Biosynthesis CL(18:1(11Z)/18:1(11Z)/18:1(9Z)/22:5(4Z,7Z,10Z,13Z,16Z)) (SMP0078751, PW079767)

Organism: Bos taurus
Category: Metabolite Pathway / Metabolic
Propagated by homology from SMP0028553

Summary:
Cardiolipin (CL) is an important component of the inner mitochondrial membrane where it constitutes about 20% of the total lipid composition. It is essential for the optimal function of numerous enzymes that are involved in mitochondrial energy metabolism. (Wikipedia) Cardiolipin biosynthesis occurs mainly in the mitochondria, but there also exists an alternative synthesis route for CDP-diacylglycerol that takes place in the endoplasmic reticulum. This second route may supplement this pathway. All membrane-localized enzymes are coloured dark green in the image. First, dihydroxyacetone phosphate (or glycerone phosphate) from glycolysis is used by the cytosolic enzyme glycerol-3-phosphate dehydrogenase [NAD(+)] to synthesize sn-glycerol 3-phosphate. Second, the mitochondrial outer membrane enzyme glycerol-3-phosphate acyltransferase esterifies an acyl-group to the sn-1 position of sn-glycerol 3-phosphate to form 1-acyl-sn-glycerol 3-phosphate (lysophosphatidic acid or LPA). Third, the enzyme 1-acyl-sn-glycerol-3-phosphate acyltransferase converts LPA into phosphatidic acid (PA or 1,2-diacyl-sn-glycerol 3-phosphate) by esterifying an acyl-group to the sn-2 position of the glycerol backbone. PA is then transferred to the inner mitochondrial membrane to continue cardiolipin synthesis. Fourth, magnesium-dependent phosphatidate cytidylyltransferase catalyzes the conversion of PA into CDP-diacylglycerol. Fifth, CDP-diacylglycerol--glycerol-3-phosphate 3-phosphatidyltransferase synthesizes phosphatidylglycerophosphate (PGP). Sixth, phosphatidylglycerophosphatase and protein-tyrosine phosphatase dephosphorylates PGP to form phosphatidylglycerol (PG). Last, cardiolipin synthase catalyzes the synthesis of cardiolipin by transferring a phosphatidyl group from a second CDP-diacylglycerol to PG. It requires a divalent metal cation cofactor.

Reactions:
1. NADH + Dihydroxyacetone phosphate + Hydrogen Ion => NAD + Glycerol 3-phosphate; catalysed by Glycerol-3-phosphate dehydrogenase [NAD(+)], cytoplasmic (GPD1)
2. Glycerol 3-phosphate + cis-Vaccenoyl-CoA => Coenzyme A + LPA(18:1(11Z)/0:0); catalysed by Dihydroxyacetone phosphate acyltransferase (GNPAT)
3. LPA(18:1(11Z)/0:0) + cis-Vaccenoyl-CoA => Coenzyme A + PA(18:1(11Z)/18:1(11Z)); catalysed by 1-acyl-sn-glycerol-3-phosphate acyltransferase delta (AGPAT4)
4. Transport: PA(18:1(11Z)/18:1(11Z)) [Mitochondrial Outer Membrane] => PA(18:1(11Z)/18:1(11Z)) [Mitochondrial Inner Membrane]
5. Cytidine triphosphate + PA(18:1(11Z)/18:1(11Z)) => Pyrophosphate + CDP-DG(18:1(11Z)/18:1(11Z)); catalysed by Phosphatidate cytidylyltransferase 2 (CDS2); EC 2.7.7.41
6. CDP-DG(18:1(11Z)/18:1(11Z)) + Glycerol 3-phosphate => Cytidine monophosphate + PGP(18:1(11Z)/18:1(11Z)); catalysed by CDP-diacylglycerol--glycerol-3-phosphate 3-phosphatidyltransferase, mitochondrial (PGS1); EC 2.7.8.5
7. Water + PGP(18:1(11Z)/18:1(11Z)) => Phosphate + PG(18:1(11Z)/18:1(11Z)); catalysed by Protein tyrosine phosphatase, mitochondrial 1 (PTPMT1)
8. CDP-DG(18:1(9Z)/22:5(4Z,7Z,10Z,13Z,16Z)) + PG(18:1(11Z)/18:1(11Z)) => Cytidine monophosphate + CL(18:1(11Z)/18:1(11Z)/18:1(9Z)/22:5(4Z,7Z,10Z,13Z,16Z)); catalysed by CRLS1 protein (CRLS1)

Linked pathways:
Glycolysis via Dihydroxyacetone phosphate

Proteins:
Glycerol-3-phosphate dehydrogenase [NAD(+)], cytoplasmic (GPD1, Q5EA88); Phosphatidate cytidylyltransferase 2 (CDS2, A0JNC1); Dihydroxyacetone phosphate acyltransferase (GNPAT, A4IF87); CDP-diacylglycerol--glycerol-3-phosphate 3-phosphatidyltransferase, mitochondrial (PGS1, Q2KJ28); CRLS1 protein (CRLS1, A5PJS7); Protein tyrosine phosphatase, mitochondrial 1 (PTPMT1, Q2NKZ7); 1-acyl-sn-glycerol-3-phosphate acyltransferase delta (AGPAT4, Q5E9R2)

Metabolites:
CDP-DG(18:1(11Z)/18:1(11Z)); CDP-DG(18:1(9Z)/22:5(4Z,7Z,10Z,13Z,16Z)); CL(18:1(11Z)/18:1(11Z)/18:1(9Z)/22:5(4Z,7Z,10Z,13Z,16Z)); Coenzyme A; Cytidine monophosphate; Cytidine triphosphate; Dihydroxyacetone phosphate; Glycerol 3-phosphate; Hydrogen Ion; LPA(18:1(11Z)/0:0); NAD; NADH; PA(18:1(11Z)/18:1(11Z)); PG(18:1(11Z)/18:1(11Z)); PGP(18:1(11Z)/18:1(11Z)); Phosphate; Pyrophosphate; Water; cis-Vaccenoyl-CoA

References:
PMID 22409430, PMID 16305752, PMID 19393038